A KEGG organism pathway
Organism: Dyella caseinilytica (Prokaryotes > Bacteria > other Gammaproteobacteria > Dyella) (part 2 of 2)
The steps and any description are KEGG's general ones. This genome's genes are matched to them by orthology.

Further reactions:
  L-Glutamate <=> L-Glutamine. 2 L-Glutamate + NADP+ <=> L-Glutamine + 2-Oxoglutarate + NADPH + H+ (R00114, EC 1.4.1.13). Catalysed by glutamate synthase (NADPH) large chain: gltB; glutamate synthase (NADPH) small chain: ISN74_01410.
  L-Glutamate <=> 2-Oxoglutarate. L-Glutamate + NAD+ + H2O <=> 2-Oxoglutarate + Ammonia + NADH + H+ (R00243, EC 1.4.1.2). Catalysed by glutamate dehydrogenase: ISN74_12505.
  2-Oxoglutarate <=> Succinyl-CoA. 2-Oxoglutarate + CoA + NAD+ <=> Succinyl-CoA + CO2 + NADH + H+ (R08549, EC 1.2.1.105). Catalysed by 2-oxoglutarate dehydrogenase E1 component: ISN74_07105; dihydrolipoyl dehydrogenase: lpdA; 2-oxoglutarate dehydrogenase E2 component (dihydrolipoamide succinyltransferase): odhB (ISN74_07100).
  4-Aminobutanoate <=> Succinate semialdehyde. 4-Aminobutanoate + 2-Oxoglutarate <=> Succinate semialdehyde + L-Glutamate (R01648, EC 2.6.1.19). Catalysed by 4-aminobutyrate aminotransferase / (S)-3-amino-2-methylpropionate transaminase / 5-aminovalerate transaminase: ISN74_04295.
  L-Glutamate <=> L-Glutamyl-tRNA(Glu). tRNA(Glu) + L-Glutamate + ATP <=> L-Glutamyl-tRNA(Glu) + Diphosphate + AMP (R05578, EC 6.1.1.17). Catalysed by glutamyl-tRNA synthetase: gltX (ISN74_11700).
  L-Glutamyl-tRNA(Glu) <=> (S)-4-Amino-5-oxopentanoate. L-Glutamyl-tRNA(Glu) + NADPH + H+ <=> (S)-4-Amino-5-oxopentanoate + tRNA(Glu) + NADP+ (R04109, EC 1.2.1.70). Catalysed by glutamyl-tRNA reductase: ISN74_14580.
  (S)-4-Amino-5-oxopentanoate <=> 5-Aminolevulinate. 5-Aminolevulinate <=> (S)-4-Amino-5-oxopentanoate (R02272, EC 5.4.3.8). Catalysed by glutamate-1-semialdehyde 2,1-aminomutase: ISN74_01180, hemL (ISN74_02170).
  5-Aminolevulinate <=> Porphobilinogen. 2 5-Aminolevulinate <=> Porphobilinogen + 2 H2O (R00036, EC 4.2.1.24). Catalysed by porphobilinogen synthase: hemB (ISN74_01070).
  Porphobilinogen <=> Hydroxymethylbilane. 4 Porphobilinogen + H2O <=> Hydroxymethylbilane + 4 Ammonia (R00084, EC 2.5.1.61). Catalysed by hydroxymethylbilane synthase: hemC (ISN74_20720).
  Hydroxymethylbilane <=> Uroporphyrinogen III. Hydroxymethylbilane <=> Uroporphyrinogen III + H2O (R03165, EC 4.2.1.75). Catalysed by uroporphyrinogen-III synthase: ISN74_01560.
  Uroporphyrinogen III <=> Precorrin 2. 2 S-Adenosyl-L-methionine + Uroporphyrinogen III <=> 2 S-Adenosyl-L-homocysteine + Precorrin 2 (R03194, EC 2.1.1.107). Catalysed by uroporphyrin-III C-methyltransferase / precorrin-2 dehydrogenase / sirohydrochlorin ferrochelatase: cobA (ISN74_01835); uroporphyrin-III C-methyltransferase: ISN74_01565.
  Precorrin 2 <=> Sirohydrochlorin. Precorrin 2 + NAD+ <=> Sirohydrochlorin + NADH + H+ (R03947, EC 1.3.1.76). Catalysed by uroporphyrin-III C-methyltransferase / precorrin-2 dehydrogenase / sirohydrochlorin ferrochelatase: cobA.
  Isocitrate <=> Glyoxylate. Isocitrate <=> Succinate + Glyoxylate (R00479, EC 4.1.3.1). Catalysed by isocitrate/methylisocitrate lyase: aceA.
  Isocitrate <=> 2-Oxoglutarate. Isocitrate + NAD+ <=> 2-Oxoglutarate + CO2 + NADH + H+ (R00709, EC 1.1.1.41). Catalysed by isocitrate dehydrogenase (NAD+): ISN74_06140.
  3-Phospho-D-glycerate <=> 3-Phosphonooxypyruvate. 3-Phospho-D-glycerate + NAD+ <=> 3-Phosphonooxypyruvate + NADH + H+ (R01513, EC 1.1.1.95). Catalysed by D-3-phosphoglycerate dehydrogenase / 2-oxoglutarate reductase: serA (ISN74_04100).
  D-Fructose 6-phosphate <=> D-Fructose 1,6-bisphosphate. Diphosphate + D-Fructose 6-phosphate <=> Orthophosphate + D-Fructose 1,6-bisphosphate (R00764, EC 2.7.1.90). Catalysed by ATP-dependent phosphofructokinase / diphosphate-dependent phosphofructokinase: ISN74_02085.
  D-Ribose 5-phosphate <=> 5-Phospho-alpha-D-ribose 1-diphosphate. ATP + D-Ribose 5-phosphate <=> AMP + 5-Phospho-alpha-D-ribose 1-diphosphate (R01049, EC 2.7.6.1). Catalysed by ribose-phosphate pyrophosphokinase: ISN74_14555.
  Hydrogen sulfide + O-Acetyl-L-serine <=> Acetate + L-Cysteine. O-Acetyl-L-serine + Hydrogen sulfide <=> L-Cysteine + Acetate (R00897, EC 2.5.1.47). Catalysed by cysteine synthase: ISN74_02210, cysK (ISN74_15250).
  L-Serine <=> 5,10-Methylenetetrahydromethanopterin. L-Serine + 5,6,7,8-Tetrahydromethanopterin <=> 5,10-Methylenetetrahydromethanopterin + Glycine + H2O (R09099, EC 2.1.2.1). Catalysed by glycine hydroxymethyltransferase: ISN74_15260.
  2-Phospho-D-glycerate <=> 3-Phospho-D-glycerate (R01518, EC 5.4.2.11). Catalysed by 2,3-bisphosphoglycerate-dependent phosphoglycerate mutase: gpmA (ISN74_19010).
  alpha-D-Glucose 6-phosphate <=> beta-D-Fructose 6-phosphate (R02740, EC 5.3.1.9). Catalysed by glucose-6-phosphate isomerase: pgi.
  Homogentisate <=> 4-Maleylacetoacetate. Homogentisate + Oxygen <=> 4-Maleylacetoacetate (R02519, EC 1.13.11.5). Catalysed by homogentisate 1,2-dioxygenase: ISN74_16075.
  4-Maleylacetoacetate <=> 4-Fumarylacetoacetate (R03181, EC 5.2.1.2). Catalysed by maleylacetoacetate isomerase: maiA (ISN74_17070).
  3-Fumarylpyruvate <=> Fumarate + Pyruvate. 3-Fumarylpyruvate + H2O <=> Fumarate + Pyruvate (R01085, EC 3.7.1.20). Catalysed by fumarylpyruvate hydrolase: ISN74_15575.
  Formate <=> CO2. Formate + NAD+ <=> H+ + CO2 + NADH (R00519, EC 1.17.1.9). Catalysed by formate dehydrogenase major subunit: fdhF (ISN74_12705); formate dehydrogenase iron-sulfur subunit: ISN74_12710; formate dehydrogenase subunit delta: ISN74_12695; formate dehydrogenase subunit gamma: ISN74_12715.
  S-(Hydroxymethyl)glutathione <=> S-Formylglutathione. S-(Hydroxymethyl)glutathione + NAD+ <=> S-Formylglutathione + NADH + H+ (R06983, EC 1.1.1.284). Catalysed by S-(hydroxymethyl)glutathione dehydrogenase / alcohol dehydrogenase: ISN74_09230.
  S-Formylglutathione <=> Formate. S-Formylglutathione + H2O <=> Formate + Glutathione (R00527, EC 3.1.2.12). Catalysed by S-formylglutathione hydrolase: fghA (ISN74_09235).
  Formaldehyde <=> 5,10-Methylenetetrahydromethanopterin. 5,6,7,8-Tetrahydromethanopterin + Formaldehyde <=> 5,10-Methylenetetrahydromethanopterin + H2O (R08058, EC 4.2.1.147). Catalysed by 5,6,7,8-tetrahydromethanopterin hydro-lyase: fae (ISN74_16145).
  D-Gluconic acid <=> 6-Phospho-D-gluconate. ATP + D-Gluconic acid <=> ADP + 6-Phospho-D-gluconate (R01737, EC 2.7.1.12). Catalysed by gluconokinase: ISN74_16975.
  D-Gluconic acid <=> 2-Keto-D-gluconic acid. D-Gluconic acid + NADP+ <=> 2-Keto-D-gluconic acid + NADPH + H+ (R01739, EC 1.1.1.215). Catalysed by glyoxylate/hydroxypyruvate/2-ketogluconate reductase: ISN74_11765.
  L-Aspartate 4-semialdehyde <=> (2S,4S)-4-Hydroxy-2,3,4,5-tetrahydrodipicolinate. L-Aspartate 4-semialdehyde + Pyruvate <=> (2S,4S)-4-Hydroxy-2,3,4,5-tetrahydrodipicolinate + H2O (R10147, EC 4.3.3.7). Catalysed by 4-hydroxy-tetrahydrodipicolinate synthase: ISN74_06185.
  3-Hydroxypimeloyl-CoA <=> 3-Oxopimeloyl-CoA. 3-Hydroxypimeloyl-CoA + NAD+ <=> 3-Oxopimeloyl-CoA + NADH + H+ (R05305, EC 1.1.1.35). Catalysed by 3-hydroxyacyl-CoA dehydrogenase / enoyl-CoA hydratase / 3-hydroxybutyryl-CoA epimerase: ISN74_07390; 3-hydroxyacyl-CoA dehydrogenase: ISN74_10525.
  3-Oxopimeloyl-CoA <=> Glutaryl-CoA. 3-Oxopimeloyl-CoA + CoA <=> Glutaryl-CoA + Acetyl-CoA (R05586, EC 2.3.1.16). Catalysed by acetyl-CoA acyltransferase: ISN74_10530.
  Ammonia <=> L-Glutamine. ATP + L-Glutamate + Ammonia <=> ADP + Orthophosphate + L-Glutamine (R00253, EC 6.3.1.2). Catalysed by glutamine synthetase: glnA (ISN74_20240).
  Acrylic acid <=> Acrylamide. Acrylic acid + Ammonia <=> Acrylamide + H2O (R05551, EC 3.5.1.4). Catalysed by amidase: ISN74_14295.
  3'-Phosphoadenylyl sulfate <=> Adenylyl sulfate. 3'-Phosphoadenylyl sulfate + H2O <=> Adenylyl sulfate + Orthophosphate (R00508, EC 3.1.3.7). Catalysed by 3'(2'), 5'-bisphosphate nucleotidase: cysQ (ISN74_03925).
  O-Succinyl-L-homoserine + Hydrogen sulfide <=> L-Homocysteine + Succinate (R01288, EC 2.5.1.48). Catalysed by cystathionine gamma-synthase: metB (ISN74_02220).
  Thiosulfate <=> Sulfite. Thiosulfate + Cyanide ion <=> Sulfite + Thiocyanate (R01931, EC 2.8.1.1). Catalysed by thiosulfate/3-mercaptopyruvate sulfurtransferase: ISN74_06275.
  D-Glucose 1-phosphate <=> UDP-glucose. UTP + D-Glucose 1-phosphate <=> Diphosphate + UDP-glucose (R00289, EC 2.7.7.9). Catalysed by UTP--glucose-1-phosphate uridylyltransferase: galU (ISN74_08945).
  UDP-glucose <=> UDP-glucuronate. UDP-glucose + H2O + 2 NAD+ <=> UDP-glucuronate + 2 NADH + 2 H+ (R00286, EC 1.1.1.22). Catalysed by UDPglucose 6-dehydrogenase: ISN74_07375.
  Ethanol <=> Acetaldehyde. Ethanol + NADP+ <=> Acetaldehyde + NADPH + H+ (R00746, EC 1.1.1.2). Catalysed by alcohol dehydrogenase (NADP+): ISN74_07520.
  Ethanol <=> Acetaldehyde. Ethanol + NAD+ <=> Acetaldehyde + NADH + H+ (R00754, EC 1.1.1.1). Catalysed by S-(hydroxymethyl)glutathione dehydrogenase / alcohol dehydrogenase: ISN74_09230.
  D-Fructose 1-phosphate <=> Glycerone phosphate. D-Fructose 1-phosphate <=> Glycerone phosphate + D-Glyceraldehyde (R02568, EC 4.1.2.13). Catalysed by fructose-bisphosphate aldolase, class I: ISN74_16020; fructose-bisphosphate aldolase, class I: ISN74_05895.
  alpha-D-Glucose <=> beta-D-Glucose (R01602, EC 5.1.3.3). Catalysed by aldose 1-epimerase: ISN74_00215, ISN74_00235, ISN74_00680.
  beta-D-Glucose <=> beta-D-Glucose 6-phosphate. ATP + beta-D-Glucose <=> ADP + beta-D-Glucose 6-phosphate (R01600, EC 2.7.1.2). Catalysed by glucokinase: glk (ISN74_01060), ISN74_10330, glk (ISN74_18855).
  alpha-D-Glucose <=> alpha-D-Glucose 6-phosphate. ATP + alpha-D-Glucose <=> ADP + alpha-D-Glucose 6-phosphate (R01786, EC 2.7.1.2). Catalysed by glucokinase: glk, ISN74_10330.
  D-Glucose 1-phosphate <=> alpha-D-Glucose 6-phosphate (R00959, EC 5.4.2.2). Catalysed by phosphoglucomutase: ISN74_09055, ISN74_09615; phosphomannomutase / phosphoglucomutase: ISN74_00535, ISN74_16795.
  Butanoyl-CoA <=> Crotonoyl-CoA. Butanoyl-CoA + NAD+ <=> Crotonoyl-CoA + NADH + H+ (R01171, EC 1.3.1.44). Catalysed by enoyl-[acyl-carrier protein] reductase / trans-2-enoyl-CoA reductase (NAD+): ISN74_05545.
  Benzoyl phosphate <=> Benzoate. Benzoyl phosphate + H2O <=> Benzoate + Orthophosphate (R01421, EC 3.6.1.7). Catalysed by acylphosphatase: ISN74_14600.
  Pyridoxine <=> Pyridoxal. Pyridoxine + NADP+ <=> Pyridoxal + NADPH + H+ (R01708, EC 1.1.1.65). Catalysed by pyridoxine 4-dehydrogenase: ISN74_00290, ISN74_02015.
  Pyridoxamine <=> Pyridoxal. Pyridoxamine + H2O + Oxygen <=> Pyridoxal + Ammonia + Hydrogen peroxide (R01710, EC 1.4.3.5). Catalysed by pyridoxamine 5'-phosphate oxidase: pdxH (ISN74_03785).
  Pyridoxine <=> Pyridoxal. Pyridoxine + Oxygen <=> Pyridoxal + Hydrogen peroxide (R01711, EC 1.4.3.5). Catalysed by pyridoxamine 5'-phosphate oxidase: pdxH.
  L-Homoserine <=> O-Phospho-L-homoserine. ATP + L-Homoserine <=> ADP + O-Phospho-L-homoserine (R01771, EC 2.7.1.39). Catalysed by homoserine kinase: ISN74_18895.
  O-Phospho-L-homoserine <=> L-Threonine. O-Phospho-L-homoserine + H2O <=> L-Threonine + Orthophosphate (R01466, EC 4.2.3.1). Catalysed by threonine synthase: thrC (ISN74_18900).
  L-Threonine <=> Glycine. L-Threonine <=> Glycine + Acetaldehyde (R00751, EC 4.1.2.48). Catalysed by threonine aldolase: ltaE (ISN74_15375).
  L-Homoserine <=> L-Aspartate 4-semialdehyde. L-Homoserine + NAD+ <=> L-Aspartate 4-semialdehyde + NADH + H+ (R01773, EC 1.1.1.3). Catalysed by homoserine dehydrogenase: ISN74_02225, ISN74_18890.
  L-Homoserine <=> L-Aspartate 4-semialdehyde. L-Homoserine + NADP+ <=> L-Aspartate 4-semialdehyde + NADPH + H+ (R01775, EC 1.1.1.3). Catalysed by homoserine dehydrogenase: ISN74_02225, ISN74_18890.
  L-Homoserine <=> O-Succinyl-L-homoserine. Succinyl-CoA + L-Homoserine <=> CoA + O-Succinyl-L-homoserine (R01777, EC 2.3.1.46). Catalysed by homoserine O-acetyltransferase/O-succinyltransferase: ISN74_02215, ISN74_06480.
  Pectate <=> Digalacturonate. Pectate + H2O <=> Digalacturonate + Pectate (R02360, EC 3.2.1.15). Catalysed by polygalacturonase: ISN74_10030.
  (S)-Lactaldehyde <=> (S)-Lactate. (S)-Lactaldehyde + NAD+ + H2O <=> (S)-Lactate + NADH + H+ (R01446, EC 1.2.1.22). Catalysed by lactaldehyde dehydrogenase / glycolaldehyde dehydrogenase: aldA.
  2,4-Diketo-3-deoxy-L-fuconate <=> (S)-Lactate. 2,4-Diketo-3-deoxy-L-fuconate + H2O <=> (S)-Lactate + Pyruvate (R10691, EC 3.7.1.26). Catalysed by 2,4-didehydro-3-deoxy-L-rhamnonate hydrolase: ISN74_10365.
  N-Succinyl-LL-2,6-diaminoheptanedioate <=> LL-2,6-Diaminoheptanedioate. N-Succinyl-LL-2,6-diaminoheptanedioate + H2O <=> Succinate + LL-2,6-Diaminoheptanedioate (R02734, EC 3.5.1.18). Catalysed by succinyl-diaminopimelate desuccinylase: dapE (ISN74_14055).
  LL-2,6-Diaminoheptanedioate <=> meso-2,6-Diaminoheptanedioate (R02735, EC 5.1.1.7). Catalysed by diaminopimelate epimerase: dapF (ISN74_20480).
  meso-2,6-Diaminoheptanedioate <=> L-Lysine. meso-2,6-Diaminoheptanedioate <=> L-Lysine + CO2 (R00451, EC 4.1.1.20). Catalysed by bifunctional diaminopimelate decarboxylase / aspartate kinase: ISN74_03610.
  L-Fuculose 1-phosphate <=> (S)-Lactaldehyde + Glycerone phosphate. L-Fuculose 1-phosphate <=> Glycerone phosphate + (S)-Lactaldehyde (R02262, EC 4.1.2.17). Catalysed by L-fuculose-phosphate aldolase: ISN74_01815.
  2-Carboxy-2,5-dihydro-5-oxofuran-2-acetate <=> 2-Oxo-2,3-dihydrofuran-5-acetate. 2-Carboxy-2,5-dihydro-5-oxofuran-2-acetate <=> 2-Oxo-2,3-dihydrofuran-5-acetate + CO2 (R03470, EC 4.1.1.44). Catalysed by 4-carboxymuconolactone decarboxylase: ISN74_01085, ISN74_05745.
  3-Hydroxy-3-(4-methylpent-3-en-1-yl)glutaryl-CoA <=> 7-Methyl-3-oxo-6-octenoyl-CoA. 3-Hydroxy-3-(4-methylpent-3-en-1-yl)glutaryl-CoA <=> 7-Methyl-3-oxo-6-octenoyl-CoA + Acetate (R08090, EC 4.1.3.4). Catalysed by hydroxymethylglutaryl-CoA lyase: ISN74_04970.
  7-Methyl-3-oxo-6-octenoyl-CoA <=> 5-Methylhex-4-enoyl-CoA + Acetyl-CoA. 7-Methyl-3-oxo-6-octenoyl-CoA + CoA <=> 5-Methylhex-4-enoyl-CoA + Acetyl-CoA (R08091, EC 2.3.1.16). Catalysed by acetyl-CoA acyltransferase: ISN74_10530.
  (2E)-5-Methylhexa-2,4-dienoyl-CoA <=> 3-Hydroxy-5-methylhex-4-enoyl-CoA. (2E)-5-Methylhexa-2,4-dienoyl-CoA + H2O <=> 3-Hydroxy-5-methylhex-4-enoyl-CoA (R08093, EC 4.2.1.17). Catalysed by 3-hydroxyacyl-CoA dehydrogenase / enoyl-CoA hydratase / 3-hydroxybutyryl-CoA epimerase: ISN74_07390.
  3-Hydroxy-5-methylhex-4-enoyl-CoA <=> 5-Methyl-3-oxo-4-hexenoyl-CoA. 3-Hydroxy-5-methylhex-4-enoyl-CoA + NAD+ <=> 5-Methyl-3-oxo-4-hexenoyl-CoA + NADH + H+ (R08094, EC 1.1.1.35). Catalysed by 3-hydroxyacyl-CoA dehydrogenase / enoyl-CoA hydratase / 3-hydroxybutyryl-CoA epimerase: ISN74_07390.
  5-Methyl-3-oxo-4-hexenoyl-CoA <=> 3-Methylcrotonyl-CoA. 5-Methyl-3-oxo-4-hexenoyl-CoA + CoA <=> 3-Methylcrotonyl-CoA + Acetyl-CoA (R08095, EC 2.3.1.16). Catalysed by acetyl-CoA acyltransferase: ISN74_10530.
  O-Phospho-L-serine <=> 3-Phosphonooxypyruvate. O-Phospho-L-serine + 2-Oxoglutarate <=> 3-Phosphonooxypyruvate + L-Glutamate (R04173, EC 2.6.1.52). Catalysed by phosphoserine aminotransferase: serC (ISN74_10705).
  2,3,4,5-Tetrahydrodipicolinate <=> (2S,4S)-4-Hydroxy-2,3,4,5-tetrahydrodipicolinate. 2,3,4,5-Tetrahydrodipicolinate + NAD+ + H2O <=> (2S,4S)-4-Hydroxy-2,3,4,5-tetrahydrodipicolinate + NADH + H+ (R04198, EC 1.17.1.8). Catalysed by 4-hydroxy-tetrahydrodipicolinate reductase: ISN74_08850.
  2,3,4,5-Tetrahydrodipicolinate <=> (2S,4S)-4-Hydroxy-2,3,4,5-tetrahydrodipicolinate. 2,3,4,5-Tetrahydrodipicolinate + NADP+ + H2O <=> (2S,4S)-4-Hydroxy-2,3,4,5-tetrahydrodipicolinate + NADPH + H+ (R04199, EC 1.17.1.8). Catalysed by 4-hydroxy-tetrahydrodipicolinate reductase: ISN74_08850.
  2,3,4,5-Tetrahydrodipicolinate <=> N-Succinyl-2-L-amino-6-oxoheptanedioate. Succinyl-CoA + 2,3,4,5-Tetrahydrodipicolinate + H2O <=> CoA + N-Succinyl-2-L-amino-6-oxoheptanedioate (R04365, EC 2.3.1.117). Catalysed by 2,3,4,5-tetrahydropyridine-2,6-dicarboxylate N-succinyltransferase: dapD (ISN74_14075).
  N-Succinyl-LL-2,6-diaminoheptanedioate <=> N-Succinyl-2-L-amino-6-oxoheptanedioate. N-Succinyl-LL-2,6-diaminoheptanedioate + 2-Oxoglutarate <=> N-Succinyl-2-L-amino-6-oxoheptanedioate + L-Glutamate (R04475, EC 2.6.1.17). Catalysed by acetylornithine/N-succinyldiaminopimelate aminotransferase: ISN74_02155.
  trans-3-Chloro-2-propene-1-ol <=> trans-3-Chloroallyl aldehyde. trans-3-Chloro-2-propene-1-ol + NAD+ <=> trans-3-Chloroallyl aldehyde + NADH + H+ (R05233, EC 1.1.1.1). Catalysed by S-(hydroxymethyl)glutathione dehydrogenase / alcohol dehydrogenase: ISN74_09230.
  cis-3-Chloro-2-propene-1-ol <=> cis-3-Chloroallyl aldehyde. cis-3-Chloro-2-propene-1-ol + NAD+ <=> cis-3-Chloroallyl aldehyde + NADH + H+ (R05234, EC 1.1.1.1). Catalysed by S-(hydroxymethyl)glutathione dehydrogenase / alcohol dehydrogenase: ISN74_09230.
  Benzoylacetyl-CoA <=> Benzoyl-CoA. Benzoylacetyl-CoA + CoA <=> Benzoyl-CoA + Acetyl-CoA (R05506, EC 2.3.1.16). Catalysed by acetyl-CoA acyltransferase: ISN74_10530.
  Phenylpropanoate <=> cis-3-(Carboxy-ethyl)-3,5-cyclo-hexadiene-1,2-diol. Phenylpropanoate + Oxygen + NADH + H+ <=> cis-3-(Carboxy-ethyl)-3,5-cyclo-hexadiene-1,2-diol + NAD+ (R06782, EC 1.14.12.19). Catalysed by 3-phenylpropionate/trans-cinnamate dioxygenase ferredoxin reductase component: ISN74_17295; 3-phenylpropionate/trans-cinnamate dioxygenase ferredoxin component: ISN74_04255.
  1-Hydroxymethylnaphthalene <=> 1-Naphthaldehyde. 1-Hydroxymethylnaphthalene + NAD+ <=> 1-Naphthaldehyde + NADH + H+ (R06917, EC 1.1.1.1). Catalysed by S-(hydroxymethyl)glutathione dehydrogenase / alcohol dehydrogenase: ISN74_09230.
  (2-Naphthyl)methanol <=> 2-Naphthaldehyde. (2-Naphthyl)methanol + NAD+ <=> 2-Naphthaldehyde + NADH + H+ (R06927, EC 1.1.1.1). Catalysed by S-(hydroxymethyl)glutathione dehydrogenase / alcohol dehydrogenase: ISN74_09230.
  2-Phenylacetamide <=> Phenylacetic acid. 2-Phenylacetamide + H2O <=> Phenylacetic acid + Ammonia (R02540, EC 3.5.1.4). Catalysed by amidase: ISN74_14295.
  Benzamide <=> Benzoate. Benzamide + H2O <=> Benzoate + Ammonia (R05590, EC 3.5.1.4). Catalysed by amidase: ISN74_14295.
  Trinitrotoluene <=> 4-Hydroxylamino-2,6-dinitrotoluene. Trinitrotoluene + 2 NADPH + 2 H+ <=> 4-Hydroxylamino-2,6-dinitrotoluene + 2 NADP+ + H2O (R08014, EC 1.-.-.-). Catalysed by N-ethylmaleimide reductase: ISN74_09430.
  Trinitrotoluene <=> 4-Hydroxylamino-2,6-dinitrotoluene. Trinitrotoluene + 2 NADH + 2 H+ <=> 4-Hydroxylamino-2,6-dinitrotoluene + 2 NAD+ + H2O (R08017, EC 1.-.-.-). Catalysed by N-ethylmaleimide reductase: ISN74_09430.
  Trinitrotoluene <=> 2-Hydroxylamino-4,6-dinitrotoluene. Trinitrotoluene + 2 NADH + 2 H+ <=> 2-Hydroxylamino-4,6-dinitrotoluene + 2 NAD+ + H2O (R08042, EC 1.-.-.-). Catalysed by N-ethylmaleimide reductase: ISN74_09430.
  Links (R)-(+)-Citronellal and Citronellate. (R)-(+)-Citronellal + NAD+ + H2O <=> Citronellate + NADH + H+ (R08087, EC 1.2.1.-). Catalysed by citronellol/citronellal dehydrogenase: ISN74_02115.
  Links (S)-(-)-Citronellal and Citronellate. (S)-(-)-Citronellal + NAD+ + H2O <=> Citronellate + NADH + H+ (R08096, EC 1.2.1.-). Catalysed by citronellol/citronellal dehydrogenase: ISN74_02115.
  L-Fucose <=> L-Fucono-1,5-lactone. L-Fucose + NAD+ <=> L-Fucono-1,5-lactone + NADH + H+ (R08926, EC 1.1.1.122). Catalysed by D-threo-aldose 1-dehydrogenase: ISN74_10350.
  L-Fucono-1,5-lactone <=> L-Fuconate. L-Fucono-1,5-lactone + H2O <=> L-Fuconate (R10689, EC 3.1.1.120). Catalysed by L-fucono-1,5-lactonase: ISN74_10355.
  L-Fuconate <=> 2-Dehydro-3-deoxy-L-fuconate. L-Fuconate <=> 2-Dehydro-3-deoxy-L-fuconate + H2O (R03688, EC 4.2.1.68). Catalysed by L-fuconate dehydratase: ISN74_10370.
  2-Dehydro-3-deoxy-L-fuconate <=> 2,4-Diketo-3-deoxy-L-fuconate. 2-Dehydro-3-deoxy-L-fuconate + NAD+ <=> 2,4-Diketo-3-deoxy-L-fuconate + NADH + H+ (R10690, EC 1.1.1.434). Catalysed by 2-dehydro-3-deoxy-L-fuconate 4-dehydrogenase: ISN74_10360.
  Links beta-Citronellol and (R)-(+)-Citronellal. beta-Citronellol + NAD+ <=> (R)-(+)-Citronellal + NADH + H+ (R10125, EC 1.1.1.-). Catalysed by citronellol/citronellal dehydrogenase: ISN74_02115.
  Links (-)-Citronellol and (S)-(-)-Citronellal. (-)-Citronellol + NAD+ <=> (S)-(-)-Citronellal + NADH + H+ (R10126, EC 1.1.1.-). Catalysed by citronellol/citronellal dehydrogenase: ISN74_02115.
  3,24-Dioxocholest-4-en-26-oyl-CoA <=> 3-Oxochol-4-en-24-oyl-CoA. 3,24-Dioxocholest-4-en-26-oyl-CoA + CoA <=> 3-Oxochol-4-en-24-oyl-CoA + Propanoyl-CoA (R13467, EC 2.3.1.16). Catalysed by acetyl-CoA acyltransferase: ISN74_10530.
  3,22-Dioxochol-4-en-24-oyl-CoA <=> 3-Oxopregnene-20-carboxyl-CoA. 3,22-Dioxochol-4-en-24-oyl-CoA + CoA <=> 3-Oxopregnene-20-carboxyl-CoA + Acetyl-CoA (R13471, EC 2.3.1.16). Catalysed by acetyl-CoA acyltransferase: ISN74_10530.
  3-[(3aS,4S,5R,7aS)-5-Hydroxy-7a-methyl-1-oxooctahydro-1H-inden-4-yl]-3-oxopropanoyl-CoA <=> (3aS,4S,5R,7aS)-5-Hydroxy-7a-methyl-1-oxooctahydro-1H-indene-4-carboxyl-CoA + Acetyl-CoA. 3-[(3aS,4S,5R,7aS)-5-Hydroxy-7a-methyl-1-oxooctahydro-1H-inden-4-yl]-3-oxopropanoyl-CoA + CoA <=> (3aS,4S,5R,7aS)-5-Hydroxy-7a-methyl-1-oxooctahydro-1H-indene-4-carboxyl-CoA + Acetyl-CoA (R13479, EC 2.3.1.16). Catalysed by acetyl-CoA acyltransferase: ISN74_10530.
  9-Carboxy-6-methyl-3,7-dioxononanoyl-CoA <=> 7-Carboxy-4-methyl-5-oxoheptanoyl-CoA. 9-Carboxy-6-methyl-3,7-dioxononanoyl-CoA + CoA <=> 7-Carboxy-4-methyl-5-oxoheptanoyl-CoA + Acetyl-CoA (R13483, EC 2.3.1.16). Catalysed by acetyl-CoA acyltransferase: ISN74_10530.

Other genes on the map:
  ISN74_10380: L-rhamnose mutarotase [K29028; EC 5.1.3.29]

Name of this pathway: Microbial metabolism in diverse environments - Dyella caseinilytica
KEGG pathway dcs01120

Modules complete in this genome:
  Pentose phosphate pathway (Pentose phosphate cycle) (M00004)
  Pentose phosphate pathway, oxidative phase, glucose-6P => ribulose-5P (M00006)
  Pentose phosphate pathway, non-oxidative phase, fructose-6P => ribose-5P (M00007)
  Entner-Doudoroff pathway, glucose-6P => glyceraldehyde-3P + pyruvate (M00008)
  Assimilatory sulfate reduction, sulfate => H2S (M00176)
  CAM (Crassulacean acid metabolism), dark (M00168)
  Methylcitrate cycle (M00982)
